Riboflavin metabolism in an organism or community that the file does not name
Subsystem of MEint4252 (joshamilton/Hamilton_acI_2017), a genome-scale metabolic model of an organism or community that the file does not name. It holds 6 reactions and 4 genes.
The model file names no subsystems; reactions are grouped by the subsystem or pathway that their identifiers have in BiGG, VMH, KEGG or MetaCyc, so a group may be only a fragment of its pathway.

1. 5-amino-6-(5-phosphoribitylamino)uracil:NADP+ 1'-oxidoreductase, EC 1.1.1.193
   5-Amino-6--5-phosphoribitylaminouracil ⇌ 5-Amino-6--5-phosphoribosylaminouracil  (cytosol)
   Genes: MEint4252_CDS_1658

2. GTP 7,8-8,9-dihydrolase (pyrophosphate-forming), EC 3.5.4.25
   GTP → Formate + 2,5-Diamino-6-(5'-phosphoribosylamino)-4-pyrimidineone  (cytosol)
   Genes: MEint4252_CDS_1660

3. 2,5-Diamino-6-hydroxy-4-(5-phosphoribosylamino)-pyrimidine, EC 3.5.4.26
   2,5-Diamino-6-(5'-phosphoribosylamino)-4-pyrimidineone → 5-Amino-6--5-phosphoribosylaminouracil  (cytosol)
   Genes: MEint4252_CDS_1658 and MEint4252_CDS_1658

4. 3,4-Dihydroxy-2-butanone 4-phosphate synthase, EC 4.1.99.12
   D-Ribulose5-phosphate → Formate + 3-4-dihydroxy-2-butanone4-phosphate  (cytosol)
   Genes: MEint4252_CDS_1660 and MEint4252_CDS_1660

5. 6,7-Dimethyl-8-(1-D-ribityl)lumazine:6,7-dimethyl-8-(1-D-ribityl), EC 2.5.1.78
   4--1-D-Ribitylamino-5-aminouracil + 3-4-dihydroxy-2-butanone4-phosphate ⇌ 6-7-Dimethyl-8--1-D-ribityllumazine  (cytosol)
   Genes: MEint4252_CDS_1661

6. 6,7-Dimethyl-8-(1-D-ribityl)lumazine:6,7-dimethyl-8-(1-D-ribityl), EC 2.5.1.9
   2 6-7-Dimethyl-8--1-D-ribityllumazine → Riboflavin + 4--1-D-Ribitylamino-5-aminouracil  (cytosol)
   Genes: MEint4252_CDS_1659